Published model iYL1228: Porphyrin and chlorophyll metabolism
Organism: Klebsiella pneumoniae subsp. pneumoniae MGH 78578
1 reaction and 1 gene.
The model file names no subsystems; reactions are grouped by the subsystem or pathway that their identifiers have in BiGG, VMH, KEGG or MetaCyc, so a group may be only a fragment of its pathway.

reaction | equation | compartment | EC | gene rule | PMID
CYRDAAT: cob(I)yrinic acid a,c-diamide adenosyltransferase | ATP + Cob(I)yrinate a,c diamide + H+ → Adenosyl cobyrinate diamide + Inorganic triphosphate | cytoplasm | 2.5.1.17 | KPN_01266 | -